AGORA2 Helicobacter pylori Hp A 26: Fructose and mannose metabolism
Organism: Helicobacter pylori Hp A 26
8 reactions and 10 genes.
Reactions are grouped by the subsystem they have in other AGORA2 strains.

1. D-Fructose 1-Phosphate D-Glyceraldehyde-3-Phosphate-Lyase (FBA2), EC 4.1.2.13
   D-Fructose 1-phosphate <-> Dihydroxyacetone phosphate + D-Glyceraldehyde  (cytoplasm)
   Genes: DV71_RS03465

2. Mannose-1-Phosphate Guanylyltransferase (GDP) (MAN1PT2), EC 2.7.7.22
   GDP + H+ + D-Mannose 1-phosphate -> GDP-alpha-D-mannose(2-) + phosphate  (cytoplasm)
   Genes: DV71_RS02835 or DV71_RS02835

3. GDP-D-Mannose Dehydratase (GMAND), EC 4.2.1.47
   GDP-alpha-D-mannose(2-) -> GDP-4-dehydro-6-deoxy-alpha-D-mannose(2-) + H2O  (cytoplasm)
   Genes: DV71_RS02840 or WP_000659809.1

4. GDP-L-Fucose Synthase (GFUCS), EC 1.1.1.271
   GDP-4-dehydro-6-deoxy-alpha-D-mannose(2-) + H+ + NADPH -> GDP-L-fucose(2-) + NADP+  (cytoplasm)
   Genes: DV71_RS02845

5. Phosphomannomutase (PMANM), EC 5.4.2.8
   D-Mannose 1-phosphate <-> D-Mannose 6-phosphate  (cytoplasm)
   Genes: DV71_RS10040

6. Mannose-6-Phosphate Isomerase (MAN6PI), EC 5.3.1.8
   D-Mannose 6-phosphate <-> D-Fructose 6-phosphate  (cytoplasm)
   Genes: DV71_RS02835

7. salicylaldehyde:NAD+ oxidoreductase (SCALDOR)
   H2O + NAD+ + Salicylaldehyde <-> 2 H+ + NADH + Salicylic acid, o-Hydroxybenzoic acid  (cytoplasm)
   Genes: WP_000860857.1 or DV71_RS08245

8. xylose isomerase (XYLI2), EC 5.3.1.5
   D-glucose <-> D-Fructose  (cytoplasm)
   Genes: WP_000957630.1 or DV71_RS08135